Pyruvate metabolism in Escherichia coli O104 H4 str 2009EL 2071
Subsystem of AGORA2 Escherichia coli O104 H4 str 2009EL 2071, a genome-scale metabolic model of Escherichia coli O104 H4 str 2009EL 2071, version 2.01. It holds 35 reactions and 72 genes.

- (3S)-citramalyl-CoA(5-) <-> Water + itaconyl-CoA(5-) in the cytosol. L-Citramalyl-CoA hydro-lyase, encoded by O3O_RS00060.
- Aminoacetaldehyde + Water + Nicotinamide adenine dinucleotide <-> Glycine + 2 proton + Nicotinamide adenine dinucleotide - reduced in the cytosol. aldehyde dehydrogenase (aminoacetaldehyde, nad[c]) (EC 1.2.1.3), encoded by WP_001075711.1 or WP_000153502.1 or WP_000115944.1 or WP_000183978.1.
- (R)-Acetoin <-> (S)-Acetoin in the cytosol. (R)-Acetoin racemase, encoded by WP_000816280.1 or O3O_RS02155.
- Carbon dioxide + Nicotinamide adenine dinucleotide - reduced + Succinyl-CoA -> 2-Oxoglutarate + Coenzyme A + Nicotinamide adenine dinucleotide in the cytosol. 2-Oxogluterate synthase (EC 1.2.4.2, 1.8.1.4, 2.3.1.61), encoded by O3O_RS19135 or O3O_RS19130.
- D-Glyceraldehyde + proton + Nicotinamide adenine dinucleotide - reduced <-> Glycerol + Nicotinamide adenine dinucleotide in the cytosol. alcohol dehydrogenase (glycerol) (EC 1.1.1.1), encoded by (O3O_RS23530 or WP_000737352.1 or O3O_RS21030 or WP_000061766.1 or O3O_RS29400 or O3O_RS00865 or WP_001386983.1 or O3O_RS13570 or O3O_RS14985 or O3O_RS25905) or WP_001058807.1.
- (S)-lactaldehyde + Nicotinamide adenine dinucleotide -> proton + methylglyoxal + Nicotinamide adenine dinucleotide - reduced in the cytosol. Alcohol Dehydrogenase (L-Lactaldehyde) (EC 1.1.1.21, 1.1.1.6), encoded by WP_001058807.1.
- Reduced glutathione + methylglyoxal -> (R)-S-lactoylglutathionate(1-) in the cytosol. Lactoylglutathione Lyase (EC 4.4.1.5), encoded by O3O_RS12425 or WP_001237796.1.
- Water + (R)-S-lactoylglutathionate(1-) -> Reduced glutathione + proton + D-lactate in the cytosol. Hydroxyacylglutathione Hydrolase (EC 3.1.2.6), encoded by WP_001052751.1 or O3O_RS21640.
- 2 Ferricytochrome c + D-lactate -> 2 Ferrocytochrome C + 2 proton + Pyruvate in the cytosol. D-Lactate dehydrogenase irreversible (EC 1.1.2.4, 1.1.2.5), encoded by O3O_RS14040 or O3O_RS09075 or WP_000097390.1.
- 2-Oxobutanoate + proton + Pyruvate -> (S)-2-Aceto-2-hydroxybutanoate + Carbon dioxide in the cytosol. 2-aceto-2-hydroxybutanoate synthase (EC 2.2.1.6), encoded by WP_001387298.1 or WP_000168480.1.
- Propanal + Pyruvate <-> 4-Hydroxy-2-oxohexanoate in the cytosol. 4-hydroxy-2-oxohexanoate pyruvate-lyase (propanal-forming), encoded by O3O_RS20900 or WP_001013499.1.
- D-lactate + Nicotinamide adenine dinucleotide <-> proton + Nicotinamide adenine dinucleotide - reduced + Pyruvate in the cytosol. D-Lactate Dehydrogenase (EC 1.1.1.28), encoded by (WP_000097390.1 or O3O_RS09075 or O3O_RS14040) or (O3O_RS14040 or WP_000097390.1 or O3O_RS09075).
- Coenzyme A + Pyruvate -> Acetyl-CoA + Formate in the cytosol. pyruvate formate lyase (EC 2.3.1.54), encoded by (O3O_RS03455 or O3O_RS25485 or O3O_RS17870 or O3O_RS18280) or (O3O_RS25480 or O3O_RS18275 or O3O_RS17875).
- Acetaldehyde + Coenzyme A + Nicotinamide adenine dinucleotide <-> Acetyl-CoA + proton + Nicotinamide adenine dinucleotide - reduced in the cytosol. acetaldehyde dehydrogenase (acetylating) (EC 1.2.1.10), encoded by WP_000044314.1 or O3O_RS07380 or O3O_RS14985.
- Acetyl-CoA + Carboxybiotin-carboxyl-carrier protein -> Holocarboxylase (biotin covalent bound to Lys residue of apoC) + Malonyl-CoA in the cytosol. Acetyl-CoA:carbon-dioxide ligase (ADP-forming) (EC 6.4.1.2), encoded by O3O_RS08175 and O3O_RS21790.
- Acetyl-CoA + Carbon dioxide + Reduced ferredoxin <-> Coenzyme A + Oxidized ferredoxin + proton + Pyruvate in the cytosol. Pyruvate-flavodoxin oxidoreductase (EC 1.2.7.-) (EC 1.2.7.1), encoded by O3O_RS14055.
- Water + Pyruvate + Ubiquinone-8 -> Acetate + Carbon dioxide + Ubiquinol-8 in the cytosol. pyruvate oxidase (EC 1.2.2.2), encoded by O3O_RS18035.
- Acetate + ATP <-> Acetyl phosphate + ADP in the cytosol. acetate kinase (EC 2.7.2.1), encoded by (O3O_RS03450 or WP_000095707.1 or O3O_RS08275) or O3O_RS03450.
- Acetyl phosphate + Water -> Acetate + proton + hydrogenphosphate in the cytosol. acylphosphatase (2) (EC 3.6.1.7), encoded by O3O_RS17520.
- Acetate + Diphosphate -> Acetyl phosphate + hydrogenphosphate in the cytosol. Pyrophosphate:acetate phosphotransferase, encoded by WP_000855388.1 or O3O_RS21065 or WP_000661649.1 or O3O_RS20065.
- Acetyl-CoA + hydrogenphosphate <-> Acetyl phosphate + Coenzyme A in the cytosol. phosphotransacetylase (EC 2.3.1.8), encoded by WP_000086722.1 or O3O_RS08270.
- proton + O2 + hydrogenphosphate + Pyruvate -> Acetyl phosphate + Carbon dioxide + Hydrogen peroxide in the cytosol. pyruvate oxidase (EC 1.2.3.3), encoded by WP_000815352.1.
- Formate + proton -> Carbon dioxide + Hydrogen in the cytosol. Formate-hydrogen lyase (EC 1.2.1.2, 1.12.1.2), no gene assigned.
- D-lactate + Ubiquinone-8 -> Pyruvate + Ubiquinol-8 in the cytosol. D-lactate dehydrogenase (EC 1.1.2.4), encoded by O3O_RS09075 or WP_000097390.1 or O3O_RS14040.
- Water + (S)-lactaldehyde + Nicotinamide adenine dinucleotide -> 2 proton + L-lactate + Nicotinamide adenine dinucleotide - reduced in the cytosol. Lactaldehyde Dehydrogenase (EC 1.2.1.22), encoded by O3O_RS00870 or O3O_RS13890.
- L-lactate -> Acetaldehyde + Formate in the cytosol. S lactate acetaldehyde lyase formate forming, encoded by O3O_RS22830.
- 2 Ferricytochrome c + L-lactate -> 2 Ferrocytochrome C + 2 proton + Pyruvate in the cytosol. L-Lactate dehydrogenase, irreversible, encoded by O3O_RS00760.
- L-lactate + Ubiquinone-8 -> Pyruvate + Ubiquinol-8 in the cytosol. L-Lactate dehydrogenase (ubiquinone) (EC 1.1.2.3), encoded by O3O_RS00760.
- L-lactate + Menaquinone 8 -> Menaquinol 8 + Pyruvate in the cytosol. L-Lactate dehydrogenase (menaquinone) (EC 1.1.2.3), encoded by O3O_RS00760.
- glycolaldehyde + proton + Nicotinamide adenine dinucleotide - reduced <-> 1,2-Ethanediol + Nicotinamide adenine dinucleotide in the cytosol. Lactaldehyde reductase (glycolaldehyde), encoded by WP_000013588.1 or O3O_RS05645.
- L-malate + Nicotinamide adenine dinucleotide phosphate -> Carbon dioxide + Nicotinamide adenine dinucleotide phosphate - reduced + Pyruvate in the cytosol. Malic Enzyme (NADP) (EC 1.1.1.40), encoded by O3O_RS07340 or WP_000342642.1.
- glycerone + Phosphoenolpyruvate -> Dihydroxyacetone phosphate + Pyruvate in the cytosol. Dihydroxyacetone phosphotransferase (EC 2.7.1.121), encoded by O3O_RS15215 or O3O_RS15215 or O3O_RS15215 or O3O_RS15210 or O3O_RS15215 or O3O_RS15205.
- Dihydroxyacetone phosphate -> methylglyoxal + hydrogenphosphate in the cytosol. Methylglyoxal Synthase (EC 4.2.3.3), encoded by O3O_RS17550 or WP_001386685.1.
- Carbon dioxide + Water + Phosphoenolpyruvate -> proton + Oxaloacetate + hydrogenphosphate in the cytosol. phosphoenolpyruvate carboxylase (EC 4.1.1.31), encoded by O3O_RS25460 or WP_001005579.1.
- Oxaloacetate + Diphosphate -> Carbon dioxide + Phosphoenolpyruvate + hydrogenphosphate in the cytosol. Pyrophosphate:oxaloacetate carboxy-lyase (transphosphorylating), encoded by O3O_RS04985 or WP_000122080.1.

Genes: O3O_RS00060, WP_001075711.1, WP_000153502.1, WP_000115944.1, WP_000183978.1, WP_000044314.1, O3O_RS07380, O3O_RS14985, O3O_RS08175, O3O_RS21790, WP_001387298.1, WP_000168480.1, O3O_RS03450, WP_000095707.1, O3O_RS08275, WP_000816280.1, O3O_RS02155, O3O_RS17520, O3O_RS19135, O3O_RS19130, O3O_RS23530, WP_000737352.1, O3O_RS21030, WP_000061766.1, O3O_RS29400, O3O_RS00865, WP_001386983.1, O3O_RS13570, O3O_RS25905, WP_001058807.1, O3O_RS15215, O3O_RS15210, O3O_RS15205, O3O_RS14040, O3O_RS09075, WP_000097390.1, WP_001052751.1, O3O_RS21640, O3O_RS20900, WP_001013499.1, O3O_RS22830, O3O_RS00870, O3O_RS13890, WP_000013588.1, O3O_RS05645, O3O_RS12425, WP_001237796.1, O3O_RS00760, O3O_RS07340, WP_000342642.1, O3O_RS17550, WP_001386685.1, O3O_RS03455, O3O_RS25485, O3O_RS17870, O3O_RS18280, O3O_RS25480, O3O_RS18275, O3O_RS17875, O3O_RS14055, O3O_RS18035, O3O_RS25460, WP_001005579.1, WP_000855388.1, O3O_RS21065, WP_000661649.1, O3O_RS20065, O3O_RS04985, WP_000122080.1, WP_000086722.1, O3O_RS08270, WP_000815352.1